# Cardiolipin Biosynthesis CL(18:1(9Z)/20:3(11Z,14Z,17Z)/18:4(6Z,9Z,12Z,15Z)/20:2(11Z,14Z)) (SMP0654243)

Organism: Rattus norvegicus
Category: Metabolite Pathway / Metabolic

## Description
Cardiolipin (CL) is an important component of the inner mitochondrial membrane where it constitutes about 20% of the total lipid composition. It is essential for the optimal function of numerous enzymes that are involved in mitochondrial energy metabolism (Wikipedia). Cardiolipin biosynthesis occurs mainly in the mitochondria, but there also exists an alternative synthesis route for CDP-diacylglycerol that takes place in the endoplasmic reticulum. This second route may supplement this pathway. All membrane-localized enzymes are coloured dark green in the image. First, dihydroxyacetone phosphate (or glycerone phosphate) from glycolysis is used by the cytosolic enzyme glycerol-3-phosphate dehydrogenase [NAD(+)] to synthesize sn-glycerol 3-phosphate. Second, the mitochondrial outer membrane enzyme glycerol-3-phosphate acyltransferase esterifies an acyl-group to the sn-1 position of sn-glycerol 3-phosphate to form 1-acyl-sn-glycerol 3-phosphate (lysophosphatidic acid or LPA). Third, the enzyme 1-acyl-sn-glycerol-3-phosphate acyltransferase converts LPA into phosphatidic acid (PA or 1,2-diacyl-sn-glycerol 3-phosphate) by esterifying an acyl-group to the sn-2 position of the glycerol backbone. PA is then transferred to the inner mitochondrial membrane to continue cardiolipin synthesis. Fourth, magnesium-dependent phosphatidate cytidylyltransferase catalyzes the conversion of PA into CDP-diacylglycerol. Fifth, CDP-diacylglycerol--glycerol-3-phosphate 3-phosphatidyltransferase synthesizes phosphatidylglycerophosphate (PGP). Sixth, phosphatidylglycerophosphatase and protein-tyrosine phosphatase dephosphorylates PGP to form phosphatidylglycerol (PG). Last, cardiolipin synthase catalyzes the synthesis of cardiolipin by transferring a phosphatidyl group from a second CDP-diacylglycerol to PG. It requires a divalent metal cation cofactor.

## References
PMID 15057822, PMID 22673903, PMID 15489334, PMID 15632090